Cofactor and Prosthetic Group Biosynthesis in Saccharomyces cerevisiae S288C
Subsystem of Results_151012_glucose_0.25_iMM904_NADcorrected_1127_FTHFLm_YPD_g_m_n_c (tlawrence3/Tasmanian-Devil), a genome-scale metabolic model of Saccharomyces cerevisiae S288C. It holds 16 reactions and 4 genes.
The model file names no subsystems; reactions are grouped by the subsystem or pathway that their identifiers have in BiGG, VMH, KEGG or MetaCyc, so a group may be only a fragment of its pathway.

reaction | equation | compartment | EC | gene rule | PMID
Chorismate pyruvate lyase | chorismate → 4_Hydroxybenzoate + Pyruvate | cytosol | 4.1.3.40 | - | -
Dihydrofolate synthase | Dihydropteroate + L_Glutamate → 7 8 Dihydrofolate | cytosol | 6.3.2.12, 6.3.2.17 | - | -
Dihydroneopterin triphosphate pyrophosphatase | 2 Amino 4 hydroxy 6 erythro 1 2 3 trihydroxypropyl dihydropteridine triphosphate → Dihydroneopterin_monophosphate | cytosol | 3.6.1.67 | - | -
Isopentenyl-diphosphate D-isomerase | Isopentenyl_diphosphate ⇌ Dimethylallyl_diphosphate | cytosol | 5.3.3.2 | IDI1 [YPL117C] | -
Dimethylallyltranstransferase | Dimethylallyl_diphosphate + Isopentenyl_diphosphate → Geranyl_diphosphate | cytosol | 2.5.1.1 | ERG20 [YJL167W] | -
Geranyltranstransferase | Geranyl_diphosphate + Isopentenyl_diphosphate → Farnesyl_diphosphate | cytosol | 2.5.1.10 | ERG20 [YJL167W] | -
3-methyl-2-oxobutanoate hydroxymethyltransferase | 3 Methyl 2 oxobutanoate + 5 10 Methylenetetrahydrofolate → 2_Dehydropantoate + 5 6 7 8 Tetrahydrofolate | cytosol | 2.1.2.11 | ECM31 [YBR176W] | -
NADP phosphatase | NADP+ → NAD+ | cytosol | 3.1.3.-, 3.1.3.1, 3.1.3.2 | - | -
Pantothenate synthase | beta_Alanine + R Pantoate → R Pantothenate | cytosol | 6.3.2.1 | PAN6 [YIL145C] | -
Pyrimidine phosphatase | 5 Amino 6 5 phosphoribitylamino uracil → 4 1 D Ribitylamino 5 aminouracil | cytosol | 3.1.3.-, 3.1.3.104 | - | -
Phosphopantothenate-cysteine ligase | D 4 Phosphopantothenate + L_Cysteine → N R 4 Phosphopantothenoyl L cysteine | cytosol | 6.3.2.5 | - | -
Phosphopantothenoylcysteine decarboxylase | N R 4 Phosphopantothenoyl L cysteine → CO2 + Pantetheine 4 phosphate | cytosol | 4.1.1.36 | - | -
Pantetheine-phosphate adenylyltransferase | AMP + Pantetheine 4 phosphate → Dephospho_CoA | cytosol | 2.7.7.3 | - | -
Dephospho-CoA kinase | Dephospho_CoA → Coenzyme_A | cytosol | 2.7.1.24 | - | -
Hypothetical enyme | Pyridoxamine 5 phosphate → Pyridoxamine | cytosol | 3.1.3.74 | - | -
Pyridoxamine kinase | Pyridoxamine → Pyridoxamine 5 phosphate | cytosol | 2.7.1.35 | - | -

Genes: ERG20, IDI1, ECM31, PAN6